AGORA2 Staphylococcus aureus M0602: Citric acid cycle
Organism: Staphylococcus aureus M0602
21 reactions and 21 genes.

1. aconitase (half-reaction A, Citrate hydro-lyase) (ACONTa), EC 4.2.1.3
   Citrate ⇌ cis-Aconitate + H2O  (cytosol)
   Genes: U31_RS08435 and unknown gene
   MetaNetX MNXR443

2. aconitase (half-reaction B, Isocitrate hydro-lyase) (ACONTb), EC 4.2.1.3
   cis-Aconitate + H2O ⇌ Isocitrate  (cytosol)
   Genes: unknown gene and U31_RS08435
   MetaNetX MNXR30609

3. isocitrate dehydrogenase NAD irreversible (ICDHxi)
   Isocitrate + NAD+ → 2-Oxoglutarate + CO2 + NADH  (cytosol)

4. 2-oxoglutarate synthase (rev) (OOR2r), EC 1.2.7.3
   CO2 + Reduced ferredoxin + Succinyl-CoA ⇌ 2-Oxoglutarate + CoA + Oxidized ferredoxin + H+  (cytosol)
   Genes: U31_RS08125 or U31_RS08130
   MetaNetX MNXR84838

5. 2-oxoglutarate dehydrogenase (r0163c), EC 1.2.4.2
   2-Oxoglutarate + H+ + Thiamine diphosphate → 3-Carboxy-1-hydroxypropyl-ThPP + CO2  (cytosol)
   Genes: 1158689.3.936_12.peg or 1158689.3.937_11.peg
   MetaNetX MNXR70375

6. 3-Carboxy-1-hydroxypropyl-ThPP:lipoamide (3CARLPDH), EC 1.2.4.2
   3-Carboxy-1-hydroxypropyl-ThPP + lipoamide ⇌ S-Succinyldihydrolipoamide + Thiamine diphosphate  (cytosol)
   Genes: 1158689.3.936_12.peg or 1158689.3.937_11.peg
   MetaNetX MNXR79613

7. Isocitrate Dehydrogenase (NADP) (ICDHy), EC 1.1.1.42
   Isocitrate + NADP+ → 2-Oxoglutarate + CO2 + NADPH  (cytosol)
   Genes: 1158689.3.1276_7.peg

8. Oxaloacetate synthase, reversible (OAASr), EC 2.3.3.1, 2.3.3.3, 4.1.3.7
   Citrate + CoA + H+ ⇌ Acetyl-CoA + H2O + Oxaloacetate  (cytosol)
   Genes: 1158689.3.1277.peg
   MetaNetX MNXR1298

9. Malate Dehydrogenase (MDH), EC 1.1.1.299, 1.1.1.37
   L-malate + NAD+ ⇌ H+ + NADH + Oxaloacetate  (cytosol)
   Genes: 1158689.3.2491_38.peg
   Rhea 21435; KEGG R00342; MetaNetX MNXR101439

10. phosphoenolpyruvate carboxykinase (PPCK), EC 4.1.1.49
   ATP + Oxaloacetate → ADP + CO2 + Phosphoenolpyruvate  (cytosol)
   Genes: 1158689.3.1367_20.peg

11. succinate dehyrdogenase (SUCD4), EC 1.3.99.1
   FADH2 + Ubiquinone-8 ⇌ FAD + Ubiquinol-8  (cytosol)
   Genes: (U31_RS07110 and U31_RS07105) or U31_RS07100
   MetaNetX MNXR84240

12. fumarate reductase (FRD7), EC 1.3.99.1
   Fumarate + Ubiquinol-8 → Ubiquinone-8 + Succinate  (cytosol)

13. succinate dehydrogenase (SUCD1), EC 1.3.5.2
   FAD + Succinate ⇌ FADH2 + Fumarate  (cytosol)
   Genes: U31_RS07100 and U31_RS07105 and U31_RS07110
   MetaNetX MNXR82874

14. Fumarase (FUM), EC 4.2.1.2
   Fumarate + H2O ⇌ L-malate  (cytosol)
   Genes: 1158689.3.1427_36.peg
   Rhea 12463; KEGG R01082; MetaNetX MNXR99705

15. (S)-Malate:FAD oxidoreductase, irreversible (MALFADOi)
   FAD + L-malate → FADH2 + Oxaloacetate  (cytosol)
   Genes: U31_RS13740 or U31_RS14925

16. Malate dehydrogenase (ubiquinone 8 as acceptor) (MDH2), EC 1.1.5.4
   L-malate + Ubiquinone-8 → Oxaloacetate + Ubiquinol-8  (cytosol)
   Genes: 1158689.3.1920_40.peg
   MetaNetX MNXR69427

17. Malate dehydrogenase (menaquinone 8 as acceptor) (MDH3), EC 1.1.5.4
   L-malate + Menaquinone 8 → Menaquinol 8 + Oxaloacetate  (cytosol)
   Genes: 1158689.3.1920_40.peg
   MetaNetX MNXR26688

18. succinate dehydrogenase (irreversible) (SUCDi), EC 1.3.5.2
   Ubiquinone-8 + Succinate → Fumarate + Ubiquinol-8  (cytosol)
   Genes: 1158689.3.602_32.peg or 1158689.3.603_27.peg or 1158689.3.604_28.peg
   MetaNetX MNXR69008

19. succinate dehydrogenase (irreversible) (menaquinone8) (SUCDimq)
   Menaquinone 8 + Succinate → Fumarate + Menaquinol 8  (cytosol)
   Genes: 1158689.3.602_32.peg or 1158689.3.603_27.peg or 1158689.3.604_28.peg

20. succinyl-CoA synthetase (ADP-forming) (SUCOAS), EC 6.2.1.5
   ATP + CoA + Succinate ⇌ ADP + phosphate + Succinyl-CoA  (cytosol)
   Genes: 1158689.3.765_21.peg or 1158689.3.766_20.peg
   MetaNetX MNXR4958

21. succinyl-CoA:enzyme N6-(dihydrolipoyl)lysine S-succinyltransferase, irreversible (r0556ci)
   dihydrolipoamide + Succinyl-CoA → S-Succinyldihydrolipoamide + CoA  (cytosol)
   Genes: 1158689.3.936_12.peg or 1158689.3.937_11.peg